A KEGG organism pathway
Organism: Bifidobacterium choerinum (Prokaryotes > Bacteria > Actinomycetota > Bifidobacterium)
The steps and any description are KEGG's general ones. This genome's genes are matched to them by orthology.

[Reaction sequence 1]
(1) Acetyl-[acyl-carrier protein] + Malonyl-[acyl-carrier protein] => Acetoacetyl-[acp]. Acetyl-[acyl-carrier protein] + Malonyl-[acyl-carrier protein] <=> Acetoacetyl-[acp] + CO2 + Acyl-carrier protein (R04355, EC 2.3.1.-). Catalysed by fatty acid synthase, bacteria type: BcFMB_03960.
(2) Acetoacetyl-[acp] => (3R)-3-Hydroxybutanoyl-[acyl-carrier protein]. (3R)-3-Hydroxybutanoyl-[acyl-carrier protein] + NADP+ <=> Acetoacetyl-[acp] + NADPH + H+ (R04533, EC 2.3.1.-). Catalysed by fatty acid synthase, bacteria type: BcFMB_03960.
(3) (3R)-3-Hydroxybutanoyl-[acyl-carrier protein] => But-2-enoyl-[acyl-carrier protein]. (3R)-3-Hydroxybutanoyl-[acyl-carrier protein] <=> But-2-enoyl-[acyl-carrier protein] + H2O (R04428, EC 2.3.1.-). Catalysed by fatty acid synthase, bacteria type: BcFMB_03960.
(4) But-2-enoyl-[acyl-carrier protein] => Butyryl-[acp]. Butyryl-[acp] + NAD+ <=> But-2-enoyl-[acyl-carrier protein] + NADH + H+ (R04429, EC 2.3.1.-). Catalysed by fatty acid synthase, bacteria type: BcFMB_03960.
(5) Butyryl-[acp] + Malonyl-[acyl-carrier protein] => 3-Oxohexanoyl-[acp]. Butyryl-[acp] + Malonyl-[acyl-carrier protein] <=> 3-Oxohexanoyl-[acp] + CO2 + Acyl-carrier protein (R04952, EC 2.3.1.-). Catalysed by fatty acid synthase, bacteria type: BcFMB_03960.
(6) 3-Oxohexanoyl-[acp] => (3R)-3-Hydroxyhexanoyl-[acyl-carrier protein]. (3R)-3-Hydroxyhexanoyl-[acyl-carrier protein] + NADP+ <=> 3-Oxohexanoyl-[acp] + NADPH + H+ (R04953, EC 2.3.1.-). Catalysed by fatty acid synthase, bacteria type: BcFMB_03960.
(7) (3R)-3-Hydroxyhexanoyl-[acyl-carrier protein] => trans-Hex-2-enoyl-[acp]. (3R)-3-Hydroxyhexanoyl-[acyl-carrier protein] <=> trans-Hex-2-enoyl-[acp] + H2O (R04954, EC 2.3.1.-). Catalysed by fatty acid synthase, bacteria type: BcFMB_03960.
(8) trans-Hex-2-enoyl-[acp] => Hexanoyl-[acp]. Hexanoyl-[acp] + NAD+ <=> trans-Hex-2-enoyl-[acp] + NADH + H+ (R04955, EC 2.3.1.-). Catalysed by fatty acid synthase, bacteria type: BcFMB_03960.
(9) Hexanoyl-[acp] + Malonyl-[acyl-carrier protein] => 3-Oxooctanoyl-[acp]. Hexanoyl-[acp] + Malonyl-[acyl-carrier protein] <=> 3-Oxooctanoyl-[acp] + CO2 + Acyl-carrier protein (R04957, EC 2.3.1.-). Catalysed by fatty acid synthase, bacteria type: BcFMB_03960.
(10) 3-Oxooctanoyl-[acp] => (3R)-3-Hydroxyoctanoyl-[acyl-carrier protein]. (3R)-3-Hydroxyoctanoyl-[acyl-carrier protein] + NADP+ <=> 3-Oxooctanoyl-[acp] + NADPH + H+ (R04536, EC 2.3.1.-). Catalysed by fatty acid synthase, bacteria type: BcFMB_03960.
(11) (3R)-3-Hydroxyoctanoyl-[acyl-carrier protein] => trans-Oct-2-enoyl-[acp]. (3R)-3-Hydroxyoctanoyl-[acyl-carrier protein] <=> trans-Oct-2-enoyl-[acp] + H2O (R04537, EC 2.3.1.-). Catalysed by fatty acid synthase, bacteria type: BcFMB_03960.
(12) trans-Oct-2-enoyl-[acp] => Octanoyl-[acp]. Octanoyl-[acp] + NAD+ <=> trans-Oct-2-enoyl-[acp] + NADH + H+ (R04958, EC 2.3.1.-). Catalysed by fatty acid synthase, bacteria type: BcFMB_03960.
(13) Octanoyl-[acp] + Malonyl-[acyl-carrier protein] => 3-Oxodecanoyl-[acp]. Octanoyl-[acp] + Malonyl-[acyl-carrier protein] <=> 3-Oxodecanoyl-[acp] + CO2 + Acyl-carrier protein (R04960, EC 2.3.1.-). Catalysed by fatty acid synthase, bacteria type: BcFMB_03960.
(14) 3-Oxodecanoyl-[acp] => (3R)-3-Hydroxydecanoyl-[acyl-carrier protein]. (3R)-3-Hydroxydecanoyl-[acyl-carrier protein] + NADP+ <=> 3-Oxodecanoyl-[acp] + NADPH (R04534, EC 2.3.1.-). Catalysed by fatty acid synthase, bacteria type: BcFMB_03960.
(15) (3R)-3-Hydroxydecanoyl-[acyl-carrier protein] => trans-Dec-2-enoyl-[acp]. (3R)-3-Hydroxydecanoyl-[acyl-carrier protein] <=> trans-Dec-2-enoyl-[acp] + H2O (R04535, EC 2.3.1.-). Catalysed by fatty acid synthase, bacteria type: BcFMB_03960.
(16) trans-Dec-2-enoyl-[acp] => Decanoyl-[acp]. Decanoyl-[acp] + NAD+ <=> trans-Dec-2-enoyl-[acp] + NADH + H+ (R04961, EC 2.3.1.-). Catalysed by fatty acid synthase, bacteria type: BcFMB_03960.
(17) Decanoyl-[acp] + Malonyl-[acyl-carrier protein] => 3-Oxododecanoyl-[acp]. Decanoyl-[acp] + Malonyl-[acyl-carrier protein] <=> 3-Oxododecanoyl-[acp] + CO2 + Acyl-carrier protein (R04963, EC 2.3.1.-). Catalysed by fatty acid synthase, bacteria type: BcFMB_03960.
(18) 3-Oxododecanoyl-[acp] => (3R)-3-Hydroxydodecanoyl-[acyl-carrier protein]. (3R)-3-Hydroxydodecanoyl-[acyl-carrier protein] + NADP+ <=> 3-Oxododecanoyl-[acp] + NADPH + H+ (R04964, EC 2.3.1.-). Catalysed by fatty acid synthase, bacteria type: BcFMB_03960.
(19) (3R)-3-Hydroxydodecanoyl-[acyl-carrier protein] => trans-Dodec-2-enoyl-[acp]. (3R)-3-Hydroxydodecanoyl-[acyl-carrier protein] <=> trans-Dodec-2-enoyl-[acp] + H2O (R04965, EC 2.3.1.-). Catalysed by fatty acid synthase, bacteria type: BcFMB_03960.
(20) trans-Dodec-2-enoyl-[acp] => Dodecanoyl-[acyl-carrier protein]. Dodecanoyl-[acyl-carrier protein] + NAD+ <=> trans-Dodec-2-enoyl-[acp] + NADH + H+ (R04724, EC 2.3.1.-). Catalysed by fatty acid synthase, bacteria type: BcFMB_03960.
(21) Dodecanoyl-[acyl-carrier protein] + Malonyl-[acyl-carrier protein] => 3-Oxotetradecanoyl-[acp]. Dodecanoyl-[acyl-carrier protein] + Malonyl-[acyl-carrier protein] <=> 3-Oxotetradecanoyl-[acp] + CO2 + Acyl-carrier protein (R04726, EC 2.3.1.-). Catalysed by fatty acid synthase, bacteria type: BcFMB_03960.
(22) 3-Oxotetradecanoyl-[acp] => (3R)-3-Hydroxytetradecanoyl-[acyl-carrier protein]. (3R)-3-Hydroxytetradecanoyl-[acyl-carrier protein] + NADP+ <=> 3-Oxotetradecanoyl-[acp] + NADPH + H+ (R04566, EC 2.3.1.-). Catalysed by fatty acid synthase, bacteria type: BcFMB_03960.
(23) (3R)-3-Hydroxytetradecanoyl-[acyl-carrier protein] => trans-Tetradec-2-enoyl-[acp]. (3R)-3-Hydroxytetradecanoyl-[acyl-carrier protein] <=> trans-Tetradec-2-enoyl-[acp] + H2O (R04568, EC 2.3.1.-). Catalysed by fatty acid synthase, bacteria type: BcFMB_03960.
(24) trans-Tetradec-2-enoyl-[acp] => Tetradecanoyl-[acp]. Tetradecanoyl-[acp] + NAD+ <=> trans-Tetradec-2-enoyl-[acp] + NADH + H+ (R04966, EC 2.3.1.-). Catalysed by fatty acid synthase, bacteria type: BcFMB_03960.
(25) Tetradecanoyl-[acp] + Malonyl-[acyl-carrier protein] => 3-Oxohexadecanoyl-[acp]. Tetradecanoyl-[acp] + Malonyl-[acyl-carrier protein] <=> 3-Oxohexadecanoyl-[acp] + CO2 + Acyl-carrier protein (R04968, EC 2.3.1.-). Catalysed by fatty acid synthase, bacteria type: BcFMB_03960.
(26) 3-Oxohexadecanoyl-[acp] => (3R)-3-Hydroxypalmitoyl-[acyl-carrier protein]. (3R)-3-Hydroxypalmitoyl-[acyl-carrier protein] + NADP+ <=> 3-Oxohexadecanoyl-[acp] + NADPH + H+ (R04543, EC 2.3.1.-). Catalysed by fatty acid synthase, bacteria type: BcFMB_03960.
(27) (3R)-3-Hydroxypalmitoyl-[acyl-carrier protein] => trans-Hexadec-2-enoyl-[acp]. (3R)-3-Hydroxypalmitoyl-[acyl-carrier protein] <=> trans-Hexadec-2-enoyl-[acp] + H2O (R04544, EC 2.3.1.-). Catalysed by fatty acid synthase, bacteria type: BcFMB_03960.
(28) trans-Hexadec-2-enoyl-[acp] => Hexadecanoyl-[acp]. Hexadecanoyl-[acp] + NAD+ <=> trans-Hexadec-2-enoyl-[acp] + NADH + H+ (R04969, EC 2.3.1.-). Catalysed by fatty acid synthase, bacteria type: BcFMB_03960.

[Reaction sequence 2]
(1) Acetyl-CoA => Malonyl-CoA. ATP + Acetyl-CoA + HCO3- <=> ADP + Orthophosphate + Malonyl-CoA (R00742, EC 6.4.1.2). Catalysed by acetyl-CoA/propionyl-CoA/long-chain acyl-CoA carboxylase, biotin carboxylase, biotin carboxyl carrier protein: BcFMB_03950.
(2) Malonyl-CoA => Malonyl-[acyl-carrier protein]. Malonyl-CoA + Acyl-carrier protein <=> CoA + Malonyl-[acyl-carrier protein] (R01626, EC 2.3.1.-). Catalysed by fatty acid synthase, bacteria type: BcFMB_03960.
(3) From the substrate of step 1: Acetyl-CoA => Acetyl-[acyl-carrier protein]. Acetyl-CoA + Acyl-carrier protein <=> CoA + Acetyl-[acyl-carrier protein] (R01624, EC 2.3.1.-). Catalysed by fatty acid synthase, bacteria type: BcFMB_03960.
(4) Acetyl-[acyl-carrier protein] + Malonyl-[acyl-carrier protein] => Acetoacetyl-[acp]. Reaction R04355 (BcFMB_03960), as in step 1 of reaction sequence 1.

[Further reactions]
  Hexadecanoic acid => Palmitoyl-CoA. ATP + Hexadecanoic acid + CoA <=> AMP + Palmitoyl-CoA + Diphosphate (R01280, EC 6.2.1.3). Catalysed by long-chain-fatty-acid---CoA ligase: BcFMB_01135, BcFMB_02810, BcFMB_05795, BcFMB_06810, BcFMB_07555.
  Hexadecanoyl-[acp] => 3-Oxostearoyl-[acp]. Hexadecanoyl-[acp] + Malonyl-[acyl-carrier protein] <=> 3-Oxostearoyl-[acp] + Acyl-carrier protein + CO2 (R07762, EC 2.3.1.-). Catalysed by fatty acid synthase, bacteria type: BcFMB_03960.
  3-Oxostearoyl-[acp] => (3R)-3-Hydroxyoctadecanoyl-[acyl-carrier protein]. 3-Oxostearoyl-[acp] + NADPH + H+ <=> (3R)-3-Hydroxyoctadecanoyl-[acyl-carrier protein] + NADP+ (R07763, EC 2.3.1.-). Catalysed by fatty acid synthase, bacteria type: BcFMB_03960.
  (3R)-3-Hydroxyoctadecanoyl-[acyl-carrier protein] => (2E)-Octadecenoyl-[acp]. (3R)-3-Hydroxyoctadecanoyl-[acyl-carrier protein] <=> (2E)-Octadecenoyl-[acp] + H2O (R07764, EC 2.3.1.-). Catalysed by fatty acid synthase, bacteria type: BcFMB_03960.
  (2E)-Octadecenoyl-[acp] => Octadecanoyl-[acyl-carrier protein]. (2E)-Octadecenoyl-[acp] + NADH + H+ <=> Octadecanoyl-[acyl-carrier protein] + NAD+ (R07765, EC 2.3.1.-). Catalysed by fatty acid synthase, bacteria type: BcFMB_03960.
  Hexadecanoyl-[acp] => Palmitoyl-CoA. Hexadecanoyl-[acp] + CoA <=> Palmitoyl-CoA + Acyl-carrier protein (R10700, EC 2.3.1.-). Catalysed by fatty acid synthase, bacteria type: BcFMB_03960.

Name of this pathway: Fatty acid metabolism - Bifidobacterium choerinum
KEGG pathway bcho01212
Class: Pathway map

[Modules complete in this genome]
  beta-Oxidation, acyl-CoA synthesis (M00086)
  Fatty acid biosynthesis, elongation (M00083)
